One subsystem of EMBL GEMs Parabacteroides distasonis ATCC 8503, a genome-scale metabolic model of Parabacteroides distasonis ATCC 8503: 64 reactions and 3 genes.
The model file names no subsystems; reactions are grouped by the subsystem or pathway that their identifiers have in BiGG, VMH, KEGG or MetaCyc, so a group may be only a fragment of its pathway.

1. 23cAMP transport via diffusion (extracellular to periplasm)
   2',3'-Cyclic AMP [extracellular space] <=> 2',3'-Cyclic AMP [periplasm]

2. 23cCMP transport via diffusion (extracellular to periplasm)
   2',3'-Cyclic CMP [extracellular space] <=> 2',3'-Cyclic CMP [periplasm]

3. 23cGMP transport via diffusion (extracellular to periplasm)
   2',3'-Cyclic GMP [extracellular space] <=> 2',3'-Cyclic GMP [periplasm]

4. 5-Dehydro-D-gluconate transport via diffusion (extracellular to periplasm)
   5-Dehydro-D-gluconate [extracellular space] <=> 5-Dehydro-D-gluconate [periplasm]

5. 4-aminobutyrate transport via diffusion (extracellular to periplasm)
   4-Aminobutanoate [extracellular space] <=> 4-Aminobutanoate [periplasm]

6. Acetate transport via diffusion (extracellular to periplasm)
   Acetate [extracellular space] <=> Acetate [periplasm]
   Genes: WP_005857141.1

7. Adenine transport via diffusion (extracellular to periplasm)
   Adenine [extracellular space] <=> Adenine [periplasm]

8. D-alanyl-D-alanine (DalaDala) transport via diffusion (extracellular to periplasm)
   D-Alanyl-D-alanine [extracellular space] <=> D-Alanyl-D-alanine [periplasm]

9. GlcNAc-anhMurNAc transport via diffusion (extracellular to periplasm)
   N-Acetyl-D-glucosamine(anhydrous)N-Acetylmuramic acid [extracellular space] <=> N-Acetyl-D-glucosamine(anhydrous)N-Acetylmuramic acid [periplasm]

10. L-arabinose transport via diffusion (extracellular to periplasm)
   L-Arabinose [extracellular space] <=> L-Arabinose [periplasm]

11. L-asparagine transport via diffusion (extracellular to periplasm)
   L-Asparagine [extracellular space] <=> L-Asparagine [periplasm]

12. Butyrate transport via diffusion (extracellular to periplasm)
   Butyrate (n-C4:0) [extracellular space] <=> Butyrate (n-C4:0) [periplasm]
   Genes: WP_005857141.1

13. Calcium (Ca+2) transport via diffusion (extracellular to periplasm), EC 3.6.3.8
   Calcium [extracellular space] <=> Calcium [periplasm]
   Genes: WP_005857141.1

14. Cadmium (Cd+2) transport via diffusion (extracellular to periplasm)
   Cadmium [extracellular space] <=> Cadmium [periplasm]
   Genes: WP_005857141.1

15. Chloride (Cl-1) transport via diffusion (extracellular to periplasm)
   Chloride [extracellular space] <=> Chloride [periplasm]
   Genes: WP_005857141.1

16. CO2 transport via diffusion (extracellular to periplasm)
   CO2 [extracellular space] <=> CO2 [periplasm]
   Genes: WP_005857141.1

17. Cobalt (Co+2) transport via diffusion (extracellular to periplasm)
   Co2+ [extracellular space] <=> Co2+ [periplasm]
   Genes: WP_005857141.1

18. Copper (Cu+2) transport via diffusion (extracellular to periplasm)
   Cu2+ [extracellular space] <=> Cu2+ [periplasm]
   Genes: WP_005857141.1

19. L-cysteine transport via diffusion (extracellular to periplasm)
   L-Cysteine [extracellular space] <=> L-Cysteine [periplasm]

20. Cytidine transport via diffusion (extracellular to periplasm)
   Cytidine [extracellular space] <=> Cytidine [periplasm]

21. D-arabinose transport via diffusion (extracellular to periplasm)
   D Arabinose [extracellular space] <=> D Arabinose [periplasm]
   Genes: WP_036615298.1

22. Decanoate transport via diffusion (extracellular to periplasm)
   Decanoate (n-C10:0) [extracellular space] <=> Decanoate (n-C10:0) [periplasm]

23. Ethanol transport via diffusion (extracellular to periplasm)
   Ethanol [extracellular space] <=> Ethanol [periplasm]
   Genes: WP_005857141.1

24. Iron (II) transport via diffusion (extracellular to periplasm)
   Fe2+ [extracellular space] <=> Fe2+ [periplasm]
   Genes: WP_005857141.1

25. Iron (III) transport via diffusion (extracellular to periplasm)
   Fe3+ [extracellular space] <=> Fe3+ [periplasm]
   Genes: WP_005857141.1

26. Formate transport via diffusion (extracellular to periplasm)
   Formate [extracellular space] <=> Formate [periplasm]
   Genes: WP_005857141.1

27. D-fructose transport via diffusion (extracellular to periplasm)
   D-Fructose [extracellular space] <=> D-Fructose [periplasm]

28. L-fucose transport via diffusion (extracellular to periplasm)
   L-Fucose [extracellular space] <=> L-Fucose [periplasm]

29. Fumarate transport via diffusion (extracellular to periplasm)
   Fumarate [extracellular space] <=> Fumarate [periplasm]

30. Glycero-3-phosphoethanolamine transport via diffusion (extracellular to periplasm)
   Sn-Glycero-3-phosphoethanolamine [extracellular space] <=> Sn-Glycero-3-phosphoethanolamine [periplasm]

31. D-glucuronat transport via diffusion (extracellular to periplasm)
   D-Glucuronate [extracellular space] <=> D-Glucuronate [periplasm]
   Genes: WP_005857141.1

32. L-glutamine transport via diffusion (extracellular to periplasm)
   L-Glutamine [extracellular space] <=> L-Glutamine [periplasm]

33. Glycerol-3-phosphate transport via diffusion (extracellular to periplasm)
   Glycerol 3-phosphate [extracellular space] <=> Glycerol 3-phosphate [periplasm]

34. Glycerol transport via diffusion (extracellular to periplasm)
   Glycerol [extracellular space] <=> Glycerol [periplasm]
   Genes: WP_005857141.1

35. Guanosine transport via diffusion (extracellular to periplasm)
   Guanosine [extracellular space] <=> Guanosine [periplasm]

36. H2O transport via diffusion (extracellular to periplasm)
   H2O [extracellular space] <=> H2O [periplasm]
   Genes: WP_005857141.1 or WP_008772625.1 (can also be spontaneous)

37. Hydrogen transport via diffusion (extracellular to periplasm)
   H2 [extracellular space] <=> H2 [periplasm]
   Genes: WP_005857141.1

38. Proton transport via diffusion (extracellular to periplasm)
   H+ [extracellular space] <=> H+ [periplasm]
   Genes: WP_005857141.1

39. L-idonate transport via diffusion (extracellular to periplasm)
   L-Idonate [extracellular space] <=> L-Idonate [periplasm]

40. Potassium transport via diffusion (extracellular to periplasm)
   Potassium [extracellular space] <=> Potassium [periplasm]
   Genes: WP_005857141.1

41. L-alanyl-L-glutamate transport via diffusion (extracellular to periplasm)
   L-alanine-L-glutamate [extracellular space] <=> L-alanine-L-glutamate [periplasm]

42. L-leucine transport via diffusion (extracellular to periplasm)
   L-Leucine [extracellular space] <=> L-Leucine [periplasm]
   Genes: WP_005857141.1

43. Malate transport via diffusion (extracellular to periplasm)
   L-Malate [extracellular space] <=> L-Malate [periplasm]

44. Melibiose transport via diffusion (extracellular to periplasm)
   Melibiose [extracellular space] <=> Melibiose [periplasm]

45. Methanol transport via diffusion (extracellular to periplasm)
   Methanol [extracellular space] <=> Methanol [periplasm]
   Genes: WP_005857141.1

46. Magnesium (Mg+2) transport via diffusion (extracellular to periplasm)
   Magnesium [extracellular space] <=> Magnesium [periplasm]
   Genes: WP_005857141.1

47. Nitrious oxide transport via diffusion (extracellular to periplasm)
   Nitrous oxide [extracellular space] <=> Nitrous oxide [periplasm]

48. Sodium transport via diffusion (extracellular to periplasm)
   Sodium [extracellular space] <=> Sodium [periplasm]
   Genes: WP_005857141.1

49. Ammonia transport via diffusion (extracellular to periplasm)
   Ammonium [extracellular space] <=> Ammonium [periplasm]
   Genes: WP_005857141.1 (can also be spontaneous)

50. Nickel transport via diffusion (extracellular to periplasm)
   Nickel [extracellular space] <=> Nickel [periplasm]
   Genes: WP_005857141.1

51. Nitrite transport via diffusion (extracellular to periplasm)
   Nitrite [extracellular space] <=> Nitrite [periplasm]
   Genes: WP_005857141.1

52. Nitrate transport via diffusion (extracellular to periplasm)
   Nitrate [extracellular space] <=> Nitrate [periplasm]
   Genes: WP_005857141.1

53. Octanoate transport via diffusion (extracellular to periplasm)
   Octanoate (n-C8:0) [extracellular space] <=> Octanoate (n-C8:0) [periplasm]

54. Phosphate transport via diffusion (extracellular to periplasm)
   Phosphate [extracellular space] <=> Phosphate [periplasm]
   Genes: WP_005857141.1

55. Propionate transport via diffusion
   Propionate (n-C3:0) [extracellular space] <=> Propionate (n-C3:0) [periplasm]
   Genes: WP_005857141.1

56. L-Prolinylglycine transport via diffusion (extracellular to periplasm)
   L-Prolinylglycine [extracellular space] <=> L-Prolinylglycine [periplasm]

57. Pyruvate transport via diffusion (extracellular to periplasm)
   Pyruvate [extracellular space] <=> Pyruvate [periplasm]
   Genes: WP_005857141.1

58. Raffinose transport transport via diffusion extracellular to periplasm
   Raffinose [extracellular space] <=> Raffinose [periplasm]
   Genes: WP_036615298.1

59. Ribose transport via diffusion (extracellular to periplasm)
   D-Ribose [extracellular space] <=> D-Ribose [periplasm]

60. Sulfate transport via diffusion (extracellular to periplasm)
   Sulfate [extracellular space] <=> Sulfate [periplasm]
   Genes: WP_005857141.1

61. D-tartrate transport via diffusion (extracellular to periplasm)
   D-tartrate [extracellular space] <=> D-tartrate [periplasm]

62. L-valine transport via diffusion (extracellular to periplasm)
   L-Valine [extracellular space] <=> L-Valine [periplasm]
   Genes: WP_005857141.1

63. D-xylose transport via diffusion (extracellular to periplasm)
   D-Xylose [extracellular space] <=> D-Xylose [periplasm]

64. Zinc (Zn+2) transport via diffusion (extracellular to periplasm)
   Zinc [extracellular space] <=> Zinc [periplasm]
   Genes: WP_005857141.1

Subsystem: Transport, Outer Membrane Porin